Lactobacillus murinus strain KM-1 (Tjmoutinho/Lactobacillus): Nicotinate and nicotinamide metabolism
Organism: Ligilactobacillus murinus
10 reactions and 8 genes.
The model file names no subsystems; reactions are grouped by the subsystem or pathway that their identifiers have in BiGG, VMH, KEGG or MetaCyc, so a group may be only a fragment of its pathway.

- Phosphate + N-Ribosylnicotinamide <-> H+ + Nicotinamide + Ribose 1-phosphate in the cytosol. N-Ribosylnicotinamide:orthophosphate ribosyltransferase (EC 2.4.2.1), encoded by 1622_._16_._peg_._1515.
- H2O + Nicotinamide -> NH3 + Niacin in the cytosol. Nicotinamide amidohydrolase (EC 3.5.1.19, 3.5.1.4), encoded by 1622_._16_._peg_._2041.
- Phosphate + Nicotinate D-ribonucleoside <-> H+ + Niacin + Ribose 1-phosphate in the cytosol. Nicotinate D-ribonucleoside:orthophosphate ribosyltransferase (EC 2.4.2.1), encoded by 1622_._16_._peg_._1515.
- PPi + Nicotinate ribonucleotide <-> PRPP + Niacin in the cytosol. Nicotinate D-ribonucleotide:diphosphate phosphoribosyltransferase (EC 2.4.2.11), encoded by 1622_._16_._peg_._2348.
- H+ + PRPP + Quinolinate -> CO2 + PPi + Nicotinate ribonucleotide in the cytosol. Nicotinate-nucleotide:pyrophosphate phosphoribosyltransferase (carboxylating) (EC 2.4.2.19), encoded by 1622_._16_._peg_._1521.
- ATP + Nicotinate ribonucleotide <-> PPi + Deamido-NAD in the cytosol. ATP:nicotinamide-nucleotide adenylyltransferase (EC 2.7.7.1, 2.7.7.18), encoded by 1622_._16_._peg_._2291 or 1622_._16_._peg_._2291.
- ATP + NH3 + Deamido-NAD -> NAD + PPi + AMP + 2 H+ in the cytosol. deamido-NAD+:ammonia ligase (AMP-forming) (EC 6.3.1.5, 6.3.5.1), encoded by 1622_._16_._peg_._2347.
- ATP + N-Ribosylnicotinamide <-> ADP + H+ + Nicotinamide ribonucleotide in the cytosol. ATP:N-ribosylnicotinamide 5'-phosphotransferase (EC 2.7.1.22), encoded by 1622_._16_._peg_._2147.
- ATP + Nicotinamide ribonucleotide <-> NAD + PPi in the cytosol. ATP:nicotinamide-nucleotide adenylyltransferase (EC 2.7.7.1, 2.7.7.18), encoded by 1622_._16_._peg_._2291.
- ATP + NAD <-> NADP + ADP + H+ in the cytosol. ATP:NAD+ 2'-phosphotransferase (EC 2.7.1.23), encoded by 1622_._16_._peg_._1125.